One subsystem of EMBL GEMs Prevotella intermedia ATCC 25611 DSM 20706, a genome-scale metabolic model of Prevotella intermedia ATCC 25611 DSM 20706: 95 reactions and 12 genes.
The model file names no subsystems; reactions are grouped by the subsystem or pathway that their identifiers have in BiGG, VMH, KEGG or MetaCyc, so a group may be only a fragment of its pathway.

1. 1,2 diacylglycerol transport via flipping (periplasm to cytoplasm, n-C12:0)
   1,2-Diacyl-sn-glycerol (didodecanoyl, n-C12:0) [periplasm] => 1,2-Diacyl-sn-glycerol (didodecanoyl, n-C12:0) [cytosol]

2. 1,2 diacylglycerol transport via flipping (periplasm to cytoplasm, n-C14:0)
   1,2-Diacyl-sn-glycerol (ditetradecanoyl, n-C14:0) [periplasm] => 1,2-Diacyl-sn-glycerol (ditetradecanoyl, n-C14:0) [cytosol]

3. 1,2 diacylglycerol transport via flipping (periplasm to cytoplasm, n-C14:1)
   1,2-Diacyl-sn-glycerol (ditetradec-7-enoyl, n-C14:1) [periplasm] => 1,2-Diacyl-sn-glycerol (ditetradec-7-enoyl, n-C14:1) [cytosol]

4. 1,2 diacylglycerol transport via flipping (periplasm to cytoplasm, n-C16:0)
   1,2-Diacyl-sn-glycerol (dihexadecanoyl, n-C16:0) [periplasm] => 1,2-Diacyl-sn-glycerol (dihexadecanoyl, n-C16:0) [cytosol]

5. 1,2 diacylglycerol transport via flipping (periplasm to cytoplasm, n-C16:1)
   1,2-Diacyl-sn-glycerol (dihexadec-9-enoyl, n-C16:1) [periplasm] => 1,2-Diacyl-sn-glycerol (dihexadec-9-enoyl, n-C16:1) [cytosol]

6. 1,2 diacylglycerol transport via flipping (periplasm to cytoplasm, n-C18:0)
   1,2-Diacyl-sn-glycerol (dioctadecanoyl, n-C18:0) [periplasm] => 1,2-Diacyl-sn-glycerol (dioctadecanoyl, n-C18:0) [cytosol]

7. 1,2 diacylglycerol transport via flipping (periplasm to cytoplasm, n-C18:1)
   1,2-Diacyl-sn-glycerol (dioctadec-11-enoyl, n-C18:1) [periplasm] => 1,2-Diacyl-sn-glycerol (dioctadec-11-enoyl, n-C18:1) [cytosol]

8. 2-Acyl-sn-glycero-3-phosphatidate (n-C16:1) transporter via facilitated diffusion (periplasm)
   2-hexadec-9-enoyl-sn-glycerol 3-phosphate [periplasm] => 2-hexadec-9-enoyl-sn-glycerol 3-phosphate [cytosol]

9. 2-Acyl-sn-glycero-3-phosphatidate (n-C18:0) transporter via facilitated diffusion (periplasm)
   2-octadecanoyl-sn-glycerol 3-phosphate [periplasm] => 2-octadecanoyl-sn-glycerol 3-phosphate [cytosol]

10. 2-Acyl-sn-glycero-3-phosphatidate (n-C18:1) transporter via facilitated diffusion (periplasm)
   2-octadec-11-enoyl-sn-glycerol 3-phosphate [periplasm] => 2-octadec-11-enoyl-sn-glycerol 3-phosphate [cytosol]

11. 2-Acyl-sn-glycero-3-phosphoethanolamine (n-C12:0) transporter via facilitated diffusion (periplasm)
   2-Acyl-sn-glycero-3-phosphoethanolamine (n-C12:0) [periplasm] => 2-Acyl-sn-glycero-3-phosphoethanolamine (n-C12:0) [cytosol]

12. 2-Acyl-sn-glycero-3-phosphoethanolamine (n-C14:0) transporter via facilitated diffusion (periplasm)
   2-Acyl-sn-glycero-3-phosphoethanolamine (n-C14:0) [periplasm] => 2-Acyl-sn-glycero-3-phosphoethanolamine (n-C14:0) [cytosol]

13. 2-Acyl-sn-glycero-3-phosphoethanolamine (n-C14:1) transporter via facilitated diffusion (periplasm)
   2-Acyl-sn-glycero-3-phosphoethanolamine (n-C14:1) [periplasm] => 2-Acyl-sn-glycero-3-phosphoethanolamine (n-C14:1) [cytosol]

14. 2-Acyl-sn-glycero-3-phosphoglycerol (n-C12:0) transporter via facilitated diffusion (periplasm)
   2-Acyl-sn-glycero-3-phosphoglycerol (n-C12:0) [periplasm] => 2-Acyl-sn-glycero-3-phosphoglycerol (n-C12:0) [cytosol]

15. 2-Acyl-sn-glycero-3-phosphoglycerol (n-C14:0) transporter via facilitated diffusion (periplasm)
   2-Acyl-sn-glycero-3-phosphoglycerol (n-C14:0) [periplasm] => 2-Acyl-sn-glycero-3-phosphoglycerol (n-C14:0) [cytosol]

16. 2-Acyl-sn-glycero-3-phosphoglycerol (n-C14:1) transporter via facilitated diffusion (periplasm)
   2-Acyl-sn-glycero-3-phosphoglycerol (n-C14:1) [periplasm] => 2-Acyl-sn-glycero-3-phosphoglycerol (n-C14:1) [cytosol]

17. 2-Acyl-sn-glycero-3-phosphoglycerol (n-C16:0) transporter via facilitated diffusion (periplasm)
   2-Acyl-sn-glycero-3-phosphoglycerol (n-C16:0) [periplasm] => 2-Acyl-sn-glycero-3-phosphoglycerol (n-C16:0) [cytosol]

18. 2-Acyl-sn-glycero-3-phosphoglycerol (n-C16:1) transporter via facilitated diffusion (periplasm)
   2-Acyl-sn-glycero-3-phosphoglycerol (n-C16:1) [periplasm] => 2-Acyl-sn-glycero-3-phosphoglycerol (n-C16:1) [cytosol]

19. 2-Acyl-sn-glycero-3-phosphoglycerol (n-C18:0) transporter via facilitated diffusion (periplasm)
   2-Acyl-sn-glycero-3-phosphoglycerol (n-C18:0) [periplasm] => 2-Acyl-sn-glycero-3-phosphoglycerol (n-C18:0) [cytosol]

20. 2-Acyl-sn-glycero-3-phosphoglycerol (n-C18:1) transporter via facilitated diffusion (periplasm)
   2-Acyl-sn-glycero-3-phosphoglycerol (n-C18:1) [periplasm] => 2-Acyl-sn-glycero-3-phosphoglycerol (n-C18:1) [cytosol]

21. 2-oxobutanoate transport out via proton symport (periplasm)
   2-Oxobutanoate [cytosol] + H+ [cytosol] => H+ [periplasm] + 2-Oxobutanoate [periplasm]

22. Acetate reversible transport via proton symport (periplasm)
   Acetate [periplasm] + H+ [periplasm] <=> Acetate [cytosol] + H+ [cytosol]

23. Adenine transport via proton symport (reversible) (periplasm)
   Adenine [periplasm] + H+ [periplasm] <=> Adenine [cytosol] + H+ [cytosol]
   Genes: BWX39_RS03950 or BWX39_RS07390

24. Adenosine transport in via proton symport (periplasm)
   Adenosine [periplasm] + H+ [periplasm] <=> Adenosine [cytosol] + H+ [cytosol]
   Genes: BWX39_RS04740

25. D-alanyl-D-alanine (DalaDala) transport via ABC system (periplasm)
   ATP [cytosol] + H2O [cytosol] + D-Alanyl-D-alanine [periplasm] => ADP [cytosol] + D-Alanyl-D-alanine [cytosol] + H+ [cytosol] + Phosphate [cytosol]

26. Arginine/agmatine antiport (periplasm)
   Agmatine [cytosol] + L-Arginine [periplasm] <=> L-Arginine [cytosol] + Agmatine [periplasm]

27. L-asparate transport via proton symport (3 H) (periplasm)
   L-Aspartate [periplasm] + 3 H+ [periplasm] => L-Aspartate [cytosol] + 3 H+ [cytosol]
   Genes: BWX39_RS02605

28. Butyrate transport via proton symport, reversible (periplasm)
   Butyrate (n-C4:0) [periplasm] + H+ [periplasm] <=> Butyrate (n-C4:0) [cytosol] + H+ [cytosol]

29. CO2 transporter via diffusion (periplasm)
   CO2 [periplasm] <=> CO2 [cytosol]
   Genes: none (spontaneous)

30. Cytidine transport in via proton symport (periplasm)
   Cytidine [periplasm] + H+ [periplasm] <=> Cytidine [cytosol] + H+ [cytosol]
   Genes: BWX39_RS04740

31. Deoxyadenosine transport in via proton symport (periplasm)
   Deoxyadenosine [periplasm] + H+ [periplasm] => Deoxyadenosine [cytosol] + H+ [cytosol]
   Genes: BWX39_RS04740

32. D-alanine transport in via proton symport (periplasm)
   D-Alanine [periplasm] + H+ [periplasm] => D-Alanine [cytosol] + H+ [cytosol]

33. D-arabinose transport via proton antiport (periplasm)
   H+ [periplasm] + D Arabinose [cytosol] => H+ [cytosol] + D Arabinose [periplasm]
   Genes: WP_036860887.1

34. Deoxycytidine transport in via proton symport (periplasm)
   Deoxycytidine [periplasm] + H+ [periplasm] => Deoxycytidine [cytosol] + H+ [cytosol]
   Genes: BWX39_RS04740

35. Deoxyguanosine transport in via proton symport (periplasm)
   Deoxyguanosine [periplasm] + H+ [periplasm] => Deoxyguanosine [cytosol] + H+ [cytosol]
   Genes: BWX39_RS04740

36. Deoxyinosine transport in via proton symport (periplasm)
   Deoxyinosine [periplasm] + H+ [periplasm] => Deoxyinosine [cytosol] + H+ [cytosol]
   Genes: BWX39_RS04740

37. Deoxyuridine transport in via proton symport (periplasm)
   Deoxyuridine [periplasm] + H+ [periplasm] => Deoxyuridine [cytosol] + H+ [cytosol]
   Genes: BWX39_RS04740

38. Fatty-acid--CoA ligase (isobutanoate transport via vectoral Co-A coupling)
   ATP [cytosol] + CoA [cytosol] + H+ [periplasm] + Isobutyrate [periplasm] => AMP [cytosol] + H+ [cytosol] + Diphosphate [cytosol] + Isobutyryl-CoA [cytosol]

39. Fatty-acid--CoA ligase (isovalerate transport via vectoral Co-A coupling)
   ATP [cytosol] + CoA [cytosol] + H+ [periplasm] + 3-Methylbutanoic acid [periplasm] => AMP [cytosol] + H+ [cytosol] + Diphosphate [cytosol] + Isovaleryl-CoA [cytosol]

40. Iron (II) transport via ABC system (GTP) (periplasm)
   GTP [cytosol] + H2O [cytosol] + Fe2+ [periplasm] => Fe2+ [cytosol] + GDP [cytosol] + H+ [cytosol] + Phosphate [cytosol]
   Genes: ychF

41. Iron (III) transport via ABC system (GTP) (periplasm)
   GTP [cytosol] + H2O [cytosol] + Fe3+ [periplasm] => Fe3+ [cytosol] + GDP [cytosol] + H+ [cytosol] + Phosphate [cytosol]
   Genes: ychF

42. Enterochelin transport2 via ABC system periplasm
   ATP [cytosol] + Enterochelin [cytosol] + H2O [cytosol] => ADP [cytosol] + H+ [cytosol] + Phosphate [cytosol] + Enterochelin [periplasm]
   Genes: BWX39_RS04840

43. Fumarate transport via proton symport (3 H) (periplasm)
   Fumarate [periplasm] + 3 H+ [periplasm] => Fumarate [cytosol] + 3 H+ [cytosol]
   Genes: BWX39_RS02605

44. Succinate:fumarate antiporter (periplasm)
   Succinate [cytosol] + Fumarate [periplasm] <=> Fumarate [cytosol] + Succinate [periplasm]
   Genes: BWX39_RS02605

45. Succintate transport via proton symport (3 H) (periplasm)
   3 H+ [periplasm] + Succinate [periplasm] => 3 H+ [cytosol] + Succinate [cytosol]
   Genes: BWX39_RS02605

46. D-glucuronate transport via proton symport, reversible (periplasm)
   D-Glucuronate [periplasm] + H+ [periplasm] <=> D-Glucuronate [cytosol] + H+ [cytosol]

47. L-glutamate transport via proton symport, reversible (periplasm)
   L-Glutamate [periplasm] + H+ [periplasm] <=> L-Glutamate [cytosol] + H+ [cytosol]

48. Glycerol transport via channel (periplasm)
   Glycerol [cytosol] <=> Glycerol [periplasm]
   Genes: none (spontaneous)

49. Guanosine transport in via proton symport (periplasm)
   Guanosine [periplasm] + H+ [periplasm] => Guanosine [cytosol] + H+ [cytosol]
   Genes: BWX39_RS04740

50. Guanine transport in via proton symport (periplasm)
   Guanine [periplasm] + H+ [periplasm] => Guanine [cytosol] + H+ [cytosol]
   Genes: BWX39_RS03950 or BWX39_RS07390

51. H2O transport via diffusion (periplasm)
   H2O [periplasm] <=> H2O [cytosol]
   Genes: none (spontaneous)

52. Hexanoate transport via proton symport, reversible (periplasm)
   H+ [periplasm] + Hexanoate (n-C6:0) [periplasm] <=> H+ [cytosol] + Hexanoate (n-C6:0) [cytosol]

53. Hypoxanthine transport in via proton symport (periplasm)
   H+ [periplasm] + Hypoxanthine [periplasm] => H+ [cytosol] + Hypoxanthine [cytosol]
   Genes: BWX39_RS07390

54. L-isoleucine reversible transport via proton symport (periplasm)
   H+ [periplasm] + L-Isoleucine [periplasm] <=> H+ [cytosol] + L-Isoleucine [cytosol]

55. Indole transport via proton symport, irreversible (periplasm)
   H+ [cytosol] + Indole [cytosol] => H+ [periplasm] + Indole [periplasm]
   Genes: BWX39_RS03770

56. Inosine transport in via proton symport (periplasm)
   H+ [periplasm] + Inosine [periplasm] <=> H+ [cytosol] + Inosine [cytosol]
   Genes: BWX39_RS04740

57. KDO(2)-lipid IV A transport via ABC system (periplasm)
   ATP [cytosol] + H2O [cytosol] + KDO(2)-lipid IV(A) [cytosol] => ADP [cytosol] + H+ [cytosol] + Phosphate [cytosol] + KDO(2)-lipid IV(A) [periplasm]
   Genes: BWX39_RS00730

58. L-alanyl-L-glutamate transport in via proton symport (periplasm)
   L-alanine-L-glutamate [periplasm] + H+ [periplasm] => L-alanine-L-glutamate [cytosol] + H+ [cytosol]
   Genes: BWX39_RS04770

59. L-lysine transport in via proton symport (periplasm)
   H+ [periplasm] + L-Lysine [periplasm] => H+ [cytosol] + L-Lysine [cytosol]

60. Malate transport via proton symport (3 H) (periplasm)
   3 H+ [periplasm] + L-Malate [periplasm] => 3 H+ [cytosol] + L-Malate [cytosol]
   Genes: BWX39_RS02605

61. Methanol reversible transport via diffusion (periplasm)
   Methanol [periplasm] <=> Methanol [cytosol]
   Genes: none (spontaneous)

62. Manganese (Mn+2) transport in via proton symport (periplasm)
   H+ [periplasm] + Mn2+ [periplasm] => H+ [cytosol] + Mn2+ [cytosol]

63. Nitrate transport in via proton symport (periplasm)
   H+ [periplasm] + Nitrate [periplasm] => H+ [cytosol] + Nitrate [cytosol]

64. Oxalate:Formate antiporter (periplasm)
   Formate [cytosol] + Oxalate [periplasm] <=> Oxalate [cytosol] + Formate [periplasm]

65. Phosphatidate transport via ABC system (n-C12:0, periplasm)
   ATP [cytosol] + H2O [cytosol] + 1,2-didodecanoyl-sn-glycerol 3-phosphate [cytosol] => ADP [cytosol] + H+ [cytosol] + Phosphate [cytosol] + 1,2-didodecanoyl-sn-glycerol 3-phosphate [periplasm]
   Genes: BWX39_RS04840 or BWX39_RS00730

66. Phosphatidate transport via ABC system (n-C14:0, periplasm)
   ATP [cytosol] + H2O [cytosol] + 1,2-ditetradecanoyl-sn-glycerol 3-phosphate [cytosol] => ADP [cytosol] + H+ [cytosol] + Phosphate [cytosol] + 1,2-ditetradecanoyl-sn-glycerol 3-phosphate [periplasm]
   Genes: BWX39_RS04840 or BWX39_RS00730

67. Phosphatidate transport via ABC system (n-C14:1, periplasm)
   ATP [cytosol] + H2O [cytosol] + 1,2-ditetradec-7-enoyl-sn-glycerol 3-phosphate [cytosol] => ADP [cytosol] + H+ [cytosol] + Phosphate [cytosol] + 1,2-ditetradec-7-enoyl-sn-glycerol 3-phosphate [periplasm]
   Genes: BWX39_RS04840 or BWX39_RS00730

68. Phosphatidate transport via ABC system (n-C16:0, periplasm)
   ATP [cytosol] + H2O [cytosol] + 1,2-dihexadecanoyl-sn-glycerol 3-phosphate [cytosol] => ADP [cytosol] + H+ [cytosol] + Phosphate [cytosol] + 1,2-dihexadecanoyl-sn-glycerol 3-phosphate [periplasm]
   Genes: BWX39_RS04840 or BWX39_RS00730

69. Phosphatidate transport via ABC system (n-C16:1, periplasm)
   ATP [cytosol] + H2O [cytosol] + 1,2-dihexadec-9-enoyl-sn-glycerol 3-phosphate [cytosol] => ADP [cytosol] + H+ [cytosol] + Phosphate [cytosol] + 1,2-dihexadec-9-enoyl-sn-glycerol 3-phosphate [periplasm]
   Genes: BWX39_RS04840 or BWX39_RS00730

70. Phosphatidate transport via ABC system (n-C18:0, periplasm)
   ATP [cytosol] + H2O [cytosol] + 1,2-dioctadecanoyl-sn-glycerol 3-phosphate [cytosol] => ADP [cytosol] + H+ [cytosol] + Phosphate [cytosol] + 1,2-dioctadecanoyl-sn-glycerol 3-phosphate [periplasm]
   Genes: BWX39_RS04840 or BWX39_RS00730

71. Phosphatidate transport via ABC system (n-C18:1, periplasm)
   ATP [cytosol] + H2O [cytosol] + 1,2-dioctadec-11-enoyl-sn-glycerol 3-phosphate [cytosol] => ADP [cytosol] + H+ [cytosol] + Phosphate [cytosol] + 1,2-dioctadec-11-enoyl-sn-glycerol 3-phosphate [periplasm]
   Genes: BWX39_RS04840 or BWX39_RS00730

72. Phosphatidylethanolamine transport via ABC system (n-C12:0, periplasm)
   ATP [cytosol] + H2O [cytosol] + Phosphatidylethanolamine (didodecanoyl, n-C12:0) [cytosol] => ADP [cytosol] + H+ [cytosol] + Phosphate [cytosol] + Phosphatidylethanolamine (didodecanoyl, n-C12:0) [periplasm]
   Genes: BWX39_RS04840 or BWX39_RS00730 or BWX39_RS02660

73. Phosphatidylethanolamine transport via ABC system (n-C14:0, periplasm)
   ATP [cytosol] + H2O [cytosol] + Phosphatidylethanolamine (ditetradecanoyl, n-C14:0) [cytosol] => ADP [cytosol] + H+ [cytosol] + Phosphate [cytosol] + Phosphatidylethanolamine (ditetradecanoyl, n-C14:0) [periplasm]
   Genes: BWX39_RS04840 or BWX39_RS00730

74. Phosphatidylethanolamine transport via ABC system (n-C14:1, periplasm)
   ATP [cytosol] + H2O [cytosol] + Phosphatidylethanolamine (ditetradec-7-enoyl, n-C14:1) [cytosol] => ADP [cytosol] + H+ [cytosol] + Phosphate [cytosol] + Phosphatidylethanolamine (ditetradec-7-enoyl, n-C14:1) [periplasm]
   Genes: BWX39_RS04840 or BWX39_RS00730

75. Phosphatidylethanolamine transport via ABC system (n-C16:0, periplasm)
   ATP [cytosol] + H2O [cytosol] + Phosphatidylethanolamine (dihexadecanoyl, n-C16:0) [cytosol] => ADP [cytosol] + H+ [cytosol] + Phosphate [cytosol] + Phosphatidylethanolamine (dihexadecanoyl, n-C16:0) [periplasm]
   Genes: BWX39_RS04840 or BWX39_RS00730 or BWX39_RS02660

76. Phosphatidylethanolamine transport via ABC system (n-C16:1, periplasm)
   ATP [cytosol] + H2O [cytosol] + Phosphatidylethanolamine (dihexadec-9enoyl, n-C16:1) [cytosol] => ADP [cytosol] + H+ [cytosol] + Phosphate [cytosol] + Phosphatidylethanolamine (dihexadec-9enoyl, n-C16:1) [periplasm]
   Genes: BWX39_RS04840 or BWX39_RS00730 or BWX39_RS02660

77. Phosphatidylethanolamine transport via ABC system (n-C18:0, periplasm)
   ATP [cytosol] + H2O [cytosol] + Phosphatidylethanolamine (dioctadecanoyl, n-C18:0) [cytosol] => ADP [cytosol] + H+ [cytosol] + Phosphate [cytosol] + Phosphatidylethanolamine (dioctadecanoyl, n-C18:0) [periplasm]
   Genes: BWX39_RS04840 or BWX39_RS00730 or BWX39_RS02660

78. Phosphatidylethanolamine transport via ABC system (n-C18:1, periplasm)
   ATP [cytosol] + H2O [cytosol] + Phosphatidylethanolamine (dioctadec-11-enoyl, n-C18:1) [cytosol] => ADP [cytosol] + H+ [cytosol] + Phosphate [cytosol] + Phosphatidylethanolamine (dioctadec-11-enoyl, n-C18:1) [periplasm]
   Genes: BWX39_RS04840 or BWX39_RS00730 or BWX39_RS02660

79. Phosphatidylglycerol transport via ABC system (n-C12:0, periplasm)
   ATP [cytosol] + H2O [cytosol] + Phosphatidylglycerol (didodecanoyl, n-C12:0) [cytosol] => ADP [cytosol] + H+ [cytosol] + Phosphate [cytosol] + Phosphatidylglycerol (didodecanoyl, n-C12:0) [periplasm]
   Genes: BWX39_RS04840 or BWX39_RS00730

80. Phosphatidylglycerol transport via ABC system (n-C14:0, periplasm)
   ATP [cytosol] + H2O [cytosol] + Phosphatidylglycerol (ditetradecanoyl, n-C14:0) [cytosol] => ADP [cytosol] + H+ [cytosol] + Phosphate [cytosol] + Phosphatidylglycerol (ditetradecanoyl, n-C14:0) [periplasm]
   Genes: BWX39_RS04840 or BWX39_RS00730

81. Phosphatidylglycerol transport via ABC system (n-C14:1, periplasm)
   ATP [cytosol] + H2O [cytosol] + Phosphatidylglycerol (ditetradec-7-enoyl, n-C14:1) [cytosol] => ADP [cytosol] + H+ [cytosol] + Phosphate [cytosol] + Phosphatidylglycerol (ditetradec-7-enoyl, n-C14:1) [periplasm]
   Genes: BWX39_RS04840 or BWX39_RS00730

82. Phosphatidylglycerol transport via ABC system (n-C16:0, periplasm)
   ATP [cytosol] + H2O [cytosol] + Phosphatidylglycerol (dihexadecanoyl, n-C16:0) [cytosol] => ADP [cytosol] + H+ [cytosol] + Phosphate [cytosol] + Phosphatidylglycerol (dihexadecanoyl, n-C16:0) [periplasm]
   Genes: BWX39_RS04840 or BWX39_RS00730

83. Phosphatidylglycerol transport via ABC system (n-C16:1, periplasm)
   ATP [cytosol] + H2O [cytosol] + Phosphatidylglycerol (dihexadec-9-enoyl, n-C16:1) [cytosol] => ADP [cytosol] + H+ [cytosol] + Phosphate [cytosol] + Phosphatidylglycerol (dihexadec-9-enoyl, n-C16:1) [periplasm]
   Genes: BWX39_RS04840 or BWX39_RS00730

84. Phosphatidylglycerol transport via ABC system (n-C18:0, periplasm)
   ATP [cytosol] + H2O [cytosol] + Phosphatidylglycerol (dioctadecanoyl, n-C18:0) [cytosol] => ADP [cytosol] + H+ [cytosol] + Phosphate [cytosol] + Phosphatidylglycerol (dioctadecanoyl, n-C18:0) [periplasm]
   Genes: BWX39_RS04840 or BWX39_RS00730

85. Phosphatidylglycerol transport via ABC system (n-C18:1, periplasm)
   ATP [cytosol] + H2O [cytosol] + Phosphatidylglycerol (dioctadec-11-enoyl, n-C18:1) [cytosol] => ADP [cytosol] + H+ [cytosol] + Phosphate [cytosol] + Phosphatidylglycerol (dioctadec-11-enoyl, n-C18:1) [periplasm]
   Genes: BWX39_RS04840 or BWX39_RS00730

86. L-Prolinylglycine (Pro-Gly) transport via ABC system (periplasm)
   ATP [cytosol] + H2O [cytosol] + L-Prolinylglycine [periplasm] => ADP [cytosol] + H+ [cytosol] + Phosphate [cytosol] + L-Prolinylglycine [cytosol]

87. Salmochelin S4 transport via ABC system periplasm
   ATP [cytosol] + H2O [cytosol] + Salmochelin-S4 [cytosol] => ADP [cytosol] + H+ [cytosol] + Phosphate [cytosol] + Salmochelin-S4 [periplasm]
   Genes: BWX39_RS04840

88. D Tartrate facilitated transport periplasm
   D-tartrate [periplasm] <=> D-tartrate [cytosol]

89. Thymidine transport in via proton symport (periplasm)
   H+ [periplasm] + Thymidine [periplasm] <=> H+ [cytosol] + Thymidine [cytosol]
   Genes: BWX39_RS04740

90. Toluene transport via diffusion
   Toluene [periplasm] <=> Toluene [cytosol]

91. Uridine transport in via proton symport (periplasm)
   H+ [periplasm] + Uridine [periplasm] <=> H+ [cytosol] + Uridine [cytosol]
   Genes: BWX39_RS04740

92. Xanthine transport in via proton symport (periplasm)
   H+ [periplasm] + Xanthine [periplasm] => H+ [cytosol] + Xanthine [cytosol]
   Genes: BWX39_RS03950

93. Xanthosine transport via proton symport (periplasm)
   H+ [periplasm] + Xanthosine [periplasm] <=> H+ [cytosol] + Xanthosine [cytosol]
   Genes: BWX39_RS04740

94. Chromate transport via ABC system (periplasm)
   ATP [cytosol] + H2O [cytosol] + Chromate [periplasm] => ADP [cytosol] + H+ [cytosol] + Phosphate [cytosol] + Chromate [cytosol]

95. Chromate transport out via proton antiport (cytoplasm to periplasm)
   H+ [periplasm] + Chromate [cytosol] => H+ [cytosol] + Chromate [periplasm]
   Genes: BWX39_RS02470

Subsystem: Transport, Inner Membrane